Tyrosine metabolism in Bifidobacteriaceae bacterium GH005
Subsystem of 2026092.4 (emmamglass/bacterialvaginosis_interactions), a genome-scale metabolic model of Bifidobacteriaceae bacterium GH005. It holds 5 reactions and 4 genes.
The model file names no subsystems; reactions are grouped by the subsystem or pathway that their identifiers have in BiGG, VMH, KEGG or MetaCyc, so a group may be only a fragment of its pathway.
The model names genes by KEGG entries, such as aamy:GFC30_1750. These are probably homologs, not this organism's own genes.

1. 5-Oxopent-3-ene-1,2,5-tricarboxylate carboxy-lyase (rxn03041_c), EC 4.1.1.68
   5-Carboxy-2-oxohept-3-enedioate + H+ -> 2-Hydroxyhepta-2,4-dienedioate + CO2  (cytosol)
   Genes: aamy:GFC30_1750

2. rxn02885 (rxn02885_c), EC 5.3.2.M1, 5.3.3.-
   2-Oxohept-3-enedioate <-> 2-Hydroxyhepta-2,4-dienedioate  (cytosol)
   Genes: aamy:GFC30_1750

3. 3,4-Dihydroxyphenylglycolaldehyde Reductase (rxn38318_c), EC 1.1.1.1
   3,4-Dihydroxymandelaldehyde + NADH + H+ <-> 3,4-Dihydroxyphenylethyleneglycol + NAD  (cytosol)
   Genes: gva:HMPREF0424_0254

4. 3,4-Dihydroxy-L-Phenylalanine:Oxygen 4,5-Oxidoreductase (Recyclizing) (rxn01494_c), EC 1.13.11.-, 1.13.11.29
   L-Dopa + O2 -> 4-(L-Alanin-3-yl)-2-hydroxy-cis,cis-muconate 6-semialdehyde + H+  (cytosol)
   Genes: mtv:RVBD_0781

5. 3-(4-Hydroxyphenyl)pyruvate keto-enol-isomerase (rxn02397_c), EC 5.3.2.1
   p-hydroxyphenylpyruvate -> 4-Hydroxy-enol-phenylpyruvate  (cytosol)
   Genes: tee:Tel_09965